One subsystem of SGB_021 (petemeng/metagenomics-best-practices), a genome-scale metabolic model of an organism or community that the file does not name: 8 reactions and 1 gene.

1. Acetamide amidohydrolase, EC 3.5.1.4
   H2O + Acetamide → NH3 + Acetate  (cytosol)
   Genes: SGB_021__k141_3160_7

2. 2-phenylacetamide amidohydrolase, EC 3.5.1.4
   H2O + H+ + 2-Phenylacetamide → NH3 + PACT  (cytosol)
   Genes: SGB_021__k141_3160_7

3. Indole-3-acetamide amidohydrolase, EC 3.5.1.4
   H2O + Indole-3-acetamide → NH3 + Indoleacetate  (cytosol)
   Genes: SGB_021__k141_3160_7

4. 4-Guanidinobutanamide amidohydrolase, EC 3.5.1.4
   H2O + 4-Guanidinobutanamide → NH3 + 4-Guanidinobutanoate  (cytosol)
   Genes: SGB_021__k141_3160_7

5. AMID5, EC 3.5.1.4
   H2O + Acrylamide → NH3 + Acrylate  (cytosol)
   Genes: SGB_021__k141_3160_7

6. Acylamide aminohydrolase, EC 3.5.1.4
   H2O + Benzamide → NH3 + Benzoate  (cytosol)
   Genes: SGB_021__k141_3160_7

7. Monocarboxylic acid amide amidohydrolase, EC 3.5.1.4
   H2O + Monocarboxylic acid amide → NH3 + Carboxylic acid  (cytosol)
   Genes: SGB_021__k141_3160_7

8. Nicotinamidase, EC 3.5.1.4
   H2O + Nicotinamide → NH3 + Niacin  (cytosol)
   Genes: SGB_021__k141_3160_7

Subsystem: indole-3-acetate biosynthesis IV (bacteria)